One subsystem of Path2Models BMID000000140646, a genome-scale metabolic model of Erwinia amylovora (strain ATCC 49946 / CCPPB 0273 / Ea273 / 27-3): 103 reactions and 132 genes.
The model assigns no subsystems; reactions are grouped by the KEGG pathway of their KEGG reaction, so a group may be only a fragment of its pathway. Arrows are two-way because the pipeline did not curate directions.

reaction | equation | compartment | EC | gene rule | PMID
ATP:pyruvate 2-O-phosphotransferase | pyruvate + ATP ⇌ H(+) + ADP + phosphoenolpyruvate | intracellular | 2.7.1.40 | EAM_1657 or EAM_1996 or EAM_2479 or EAM_1646 or MetaCyc_GJAV_1718_MONOMER or MetaCyc_GJAV_2060_MONOMER | -
GTP:pyruvate 2-O-phosphotransferase | H(+) + pyruvate + GTP ⇌ H(+) + GDP(2-) + phosphoenolpyruvate | intracellular | 2.7.1.40 | EAM_1657 or EAM_1996 or EAM_2479 | -
2'-Deoxyguanosine 5'-diphosphate:oxidized-thioredoxin 2'-oxidoreductase | thioredoxin + GDP(2-) ⇌ thioredoxin disulfide + H2O + dGDP | intracellular | 1.17.4.1 | EAM_2266 or EAM_2267 or EAM_2596 or EAM_2597 or MetaCyc_GJAV_2336_MONOMER or MetaCyc_GJAV_2337_MONOMER or MetaCyc_GJAV_2673_MONOMER or MetaCyc_GJAV_2674_MONOMER | -
ATP:dGMP phosphotransferase | dGDP + ADP ⇌ ATP + dGMP(2-) | intracellular | 2.7.4.12, 2.7.4.8 | EAM_0045 | -
2'-Deoxyguanosine 5'-monophosphate phosphohydrolase | H2O + dGMP(2-) ⇌ 2'-deoxyguanosine + phosphate | intracellular | 3.1.3.2, 3.1.3.31, 3.1.3.5, 3.1.3.6, 3.6.1.11 | EAM_0569 or EAM_1039 or EAM_2295 or EAM_2682 | -
Deoxyguanosine:orthophosphate ribosyltransferase | guanine + 2-deoxy-alpha-D-ribose 1-phosphate(2-) ⇌ 2'-deoxyguanosine + phosphate | intracellular | 2.4.2.1, 2.4.2.4 | EAM_0618 or MetaCyc_GJAV_655_MONOMER | -
dGTP triphosphohydrolase | H2O + dGTP(3-) ⇌ H(+) + triphosphate(4-) + 2'-deoxyguanosine | intracellular | 3.1.5.1 | EAM_0813 or MetaCyc_GJAV_850_MONOMER | -
ATP:deoxyguanosine 5'-phosphotransferase | H(+) + dGMP(2-) + ADP ⇌ ATP + 2'-deoxyguanosine | intracellular | 2.7.1.113, 2.7.1.74 | EAM_0569 or EAM_1039 or EAM_2295 or EAM_2682 | -
2'-Deoxyguanosine 5'-triphosphate diphosphohydrolase | H2O + dGTP(3-) ⇌ H(+) + diphosphate(3-) + dGMP(2-) | intracellular | 3.5.4.25, 3.6.1.-, 3.6.1.19, 3.6.1.23, 3.6.1.55, 3.6.1.56 | EAM_2841 | -
5-phosphoribosylamine:diphosphate phospho-alpha-D-ribosyltransferase (glutamate-amidating) | H2O + L-glutamine zwitterion + 5-phosphoribosyl diphosphate ⇌ diphosphate(3-) + 5-phosphonato-D-ribosylaminium(1-) + L-glutamate | intracellular | 2.4.2.14 | EAM_2318 or MetaCyc_GJAV_2388_MONOMER | -
Xanthosine-5'-phosphate:L-glutamine amido-ligase (AMP-forming) | H2O + 5'-xanthylate(2-) + ATP + L-glutamine zwitterion ⇌ 2 H(+) + diphosphate(3-) + GMP(3-) + AMP + L-glutamate | intracellular | 6.3.4.1, 6.3.5.2 | EAM_2464 or MetaCyc_GJAV_2541_MONOMER | -
5'-Phosphoribosylformylglycinamide:L-glutamine amido-ligase (ADP-forming) | H2O + ATP + L-glutamine zwitterion + N(2)-formyl-N(1)-(5-phospho-D-ribosyl)glycinamide(2-) ⇌ H(+) + 2-(Formamido)-N1-(5-prime-phosphoribosyl)acetamidine + ADP + L-glutamate + phosphate | intracellular | 6.3.5.3 | EAM_2502 or MetaCyc_GJAV_2579_MONOMER | -
2-(Formamido)-N1-(5-phosphoribosyl)acetamidine cyclo-ligase (ADP-forming) | H(+) + ATP + 2-(Formamido)-N1-(5-prime-phosphoribosyl)acetamidine ⇌ H(+) + 5-amino-1-(5-phosphonato-D-ribosyl)imidazol-3-ium + ADP + phosphate | intracellular | 6.3.3.1 | EAM_2441 or MetaCyc_GJAV_2518_MONOMER | -
5-amino-1-(5-phospho-D-ribosyl)imidazole:carbon-dioxide ligase (ADP-forming) | 2 H(+) + 5-carboxylatoamino-1-(5-O-phosphonato-D-ribosyl)imidazole(3-) + ADP + phosphate ⇌ ATP + 5-amino-1-(5-phosphonato-D-ribosyl)imidazol-3-ium + bicarbonate | intracellular | 6.3.4.18 | EAM_1059 or MetaCyc_GJAV_1103_MONOMER | -
1-(5-phospho-D-ribosyl)-5-amino-4-imidazolecarboxylate carboxy-lyase | 2 H(+) + 5-amino-1-(5-phosphonato-D-ribosyl)imidazole-4-carboxylate ⇌ CO(2) + 5-amino-1-(5-phosphonato-D-ribosyl)imidazol-3-ium | intracellular | 4.1.1.21 | MetaCyc_GJAV_1103_MONOMER or MetaCyc_GJAV_1104_MONOMER | -
allantoate amidinohydrolase (decarboxylating) | 2 H(+) + H2O + allantoate ⇌ CO(2) + NH4(+) + (S)-2-ureidoglycine | intracellular | 3.5.3.9 | EAM_0877 | -
2-oxo-4-hydroxy-4-carboxy-5-ureidoimidazoline decarboxylase | H(+) + 5-hydroxy-2-oxo-4-ureido-2,5-dihydro-1H-imidazole-5-carboxylate ⇌ CO(2) + Allantoin | intracellular | 4.1.1.-, 4.1.1.n1 | EAM_0878 | -
Allantoin amidohydrolase | H2O + Allantoin ⇌ H(+) + allantoate | intracellular | 3.5.2.5 | EAM_0861 | -
(S)(+)-Allantoin racemase | Allantoin ⇌ Allantoin | intracellular | 5.1.99.3 | EAM_0860 | -
ATP:carbamate phosphotransferase | 2 H(+) + carbamoyl phosphate(2-) + ADP ⇌ CO(2) + NH4(+) + ATP | intracellular | 2.7.2.2 | - | -
Deoxyadenosine aminohydrolase | H(+) + H2O + 2'-deoxyadenosine ⇌ NH4(+) + 2'-deoxyinosine | intracellular | 3.5.4.17, 3.5.4.4 | EAM_1703 or MetaCyc_GJAV_1766_MONOMER | -
Deoxyinosine:orthophosphate ribosyltransferase | hypoxanthine + 2-deoxy-alpha-D-ribose 1-phosphate(2-) ⇌ phosphate + 2'-deoxyinosine | intracellular | 2.4.2.1, 2.4.2.4 | EAM_0618 or MetaCyc_GJAV_655_MONOMER | -
Adenosine aminohydrolase | H(+) + H2O + adenosine ⇌ NH4(+) + inosine | intracellular | 3.5.4.4 | EAM_1703 or MetaCyc_GJAV_1766_MONOMER | -
ATP:inosine 5'-phosphotransferase | H(+) + IMP(2-) + ADP ⇌ ATP + inosine | intracellular | 2.7.1.73 | EAM_1035 or MetaCyc_GJAV_1079_MONOMER | -
Inosine 5'-monophosphate phosphohydrolase | inosine + phosphate ⇌ IMP(2-) + H2O | intracellular | 3.1.3.1, 3.1.3.31, 3.1.3.5 | EAM_0569 or EAM_1039 or EAM_2295 or EAM_2682 or MetaCyc_GJAV_606_MONOMER or MetaCyc_GJAV_1083_MONOMER | -
IMP:L-aspartate ligase (GDP-forming) | H(+) + IMP(2-) + L-aspartate(1-) + GTP ⇌ 2 H(+) + GDP(2-) + N(6)-(1,2-dicarboxylatoethyl)-AMP(4-) + phosphate | intracellular | 6.3.4.4 | EAM_0441 or MetaCyc_GJAV_473_MONOMER | -
N6-(1,2-dicarboxyethyl)AMP AMP-lyase (fumarate-forming) | AMP + fumarate(2-) ⇌ N(6)-(1,2-dicarboxylatoethyl)-AMP(4-) | intracellular | 4.3.2.2 | EAM_1515 or MetaCyc_GJAV_1576_MONOMER | -
ATP:GMP phosphotransferase | H(+) + GMP(3-) + ATP ⇌ GDP(2-) + ADP | intracellular | 2.7.4.8 | EAM_0045 or MetaCyc_GJAV_50_MONOMER | -
guanosine-3',5'-bis(diphosphate) 3'-diphosphohydrolase | H(+) + guanosine 3',5'-bis(diphosphate) + H2O ⇌ diphosphate(3-) + GDP(2-) | intracellular | 3.1.7.2 | EAM_0043 or MetaCyc_GJAV_48_MONOMER or MetaCyc_GJAV_171_MONOMER | -
polyribonucleotide:phosphate guanylyltransferase | A 3'-phosphopolynucleotide + phosphate ⇌ GDP(2-) + A 3'-phosphopolynucleotide | intracellular | 2.7.7.8 | EAM_3067 | -
polyribonucleotide:phosphate adenylyltransferase | A 3'-phosphopolynucleotide + phosphate ⇌ A 3'-phosphopolynucleotide + ADP | intracellular | 2.7.7.8 | EAM_3067 | -
ATP:polynucleotide adenylyltransferase | ATP + A 3'-phosphopolynucleotide ⇌ diphosphate(3-) + A 3'-phosphopolynucleotide | intracellular | 2.7.7.19, 2.7.7.48, 2.7.7.6 | EAM_0044 or EAM_0228 or EAM_0229 or EAM_3173 | -
GTP:RNA guanylyltransferase (DNA-directed) | A 3'-phosphopolynucleotide + GTP ⇌ diphosphate(3-) + A 3'-phosphopolynucleotide | intracellular | 2.7.7.48, 2.7.7.6 | EAM_0044 or EAM_0228 or EAM_0229 or EAM_3173 | -
ATP diphosphate-lyase (cyclizing; 3',5'-cyclic-AMP-forming) | ATP ⇌ diphosphate(3-) + 3',5'-cyclic AMP(1-) | intracellular | 4.6.1.1 | EAM_0181 or MetaCyc_GJAV_197_MONOMER | -
Deoxyadenosine 5'-triphosphate:DNA deoxynucleotidyltransferase (DNA-directed) | diphosphate(3-) + DNA ⇌ dATP + DNA | intracellular | 2.7.7.7 | EAM_0026 or EAM_0567 or EAM_0834 or EAM_0857 or EAM_1024 or EAM_1129 or EAM_1464 or EAM_1989 or EAM_3045 or EAM_3452 | -
2'-Deoxyadenosine 5'-triphosphate:oxydized-thioredoxin 2'-oxidoreductase | thioredoxin + ATP ⇌ thioredoxin disulfide + H2O + dATP | intracellular | 1.17.4.2 | EAM_3059 | -
ATP:dADP phosphotransferase | ATP + dADP ⇌ dATP + ADP | intracellular | 2.7.4.6 | EAM_2479 or EAM_1657 or EAM_1996 or MetaCyc_GJAV_2556_MONOMER | -
dATP:pyruvate 2-O-phosphotransferase | pyruvate + dATP ⇌ H(+) + dADP + phosphoenolpyruvate | intracellular | 2.7.1.40 | EAM_1657 or EAM_1996 or EAM_2479 | -
2'-Deoxyadenosine 5'-diphosphate:oxidized-thioredoxin 2'-oxidoreductase | thioredoxin + ADP ⇌ thioredoxin disulfide + H2O + dADP | intracellular | 1.17.4.1 | EAM_2266 or EAM_2267 or EAM_2596 or EAM_2597 | -
ATP:dAMP phosphotransferase | dADP + ADP ⇌ ATP + dAMP | intracellular | 2.7.4.11, 2.7.4.3 | EAM_1033 | -
2'-Deoxyadenosine 5'-monophosphate phosphohydrolase | H2O + dAMP ⇌ 2'-deoxyadenosine + phosphate | intracellular | 3.1.3.5 | EAM_0569 or EAM_1039 or EAM_2295 or EAM_2682 | -
Deoxyadenosine:orthophosphate ribosyltransferase | adenine + 2-deoxy-alpha-D-ribose 1-phosphate(2-) ⇌ 2'-deoxyadenosine + phosphate | intracellular | 2.4.2.1, 2.4.2.4 | EAM_0618 or MetaCyc_GJAV_655_MONOMER | -
ATP:deoxyadenosine 5'-phosphotransferase | H(+) + dAMP + ADP ⇌ ATP + 2'-deoxyadenosine | intracellular | 2.7.1.74, 2.7.1.76 | EAM_0569 or EAM_1039 or EAM_2295 or EAM_2682 | -
2'-Deoxyguanosine 5'-triphosphate:oxydized-thioredoxin 2'-oxidoreductase | thioredoxin + GTP ⇌ thioredoxin disulfide + H2O + dGTP(3-) | intracellular | 1.17.4.2 | EAM_3059 | -
ATP:dGDP phosphotransferase | H(+) + ATP + dGDP ⇌ dGTP(3-) + ADP | intracellular | 2.7.4.6 | EAM_2479 or EAM_1657 or EAM_1996 or MetaCyc_GJAV_2556_MONOMER | -
Deoxyguanosine 5'-triphosphate:DNA deoxynucleotidyltransferase (DNA-directed) | diphosphate(3-) + DNA ⇌ dGTP(3-) + DNA | intracellular | 2.7.7.7 | EAM_0026 or EAM_0567 or EAM_0834 or EAM_0857 or EAM_1024 or EAM_1129 or EAM_1464 or EAM_1989 or EAM_3045 or EAM_3452 | -
dGTP:pyruvate 2-O-phosphotransferase | pyruvate + dGTP(3-) ⇌ H(+) + dGDP + phosphoenolpyruvate | intracellular | 2.7.1.40 | EAM_1657 or EAM_1996 or EAM_2479 | -
AMP:diphosphate phospho-D-ribosyltransferase | adenine + 5-phosphoribosyl diphosphate ⇌ diphosphate(3-) + AMP | intracellular | 2.4.2.7, 2.4.2.8 | EAM_1023 or MetaCyc_GJAV_1067_MONOMER | -
Xanthosine-5'-phosphate:ammonia ligase (AMP-forming) | 2 H(+) + diphosphate(3-) + GMP(3-) + AMP ⇌ NH4(+) + 5'-xanthylate(2-) + ATP | intracellular | 6.3.4.1, 6.3.5.2 | EAM_2464 or MetaCyc_GJAV_2541_MONOMER | -
inosine-5'-phosphate:NADP+ oxidoreductase (aminating) | 2 H(+) + GMP(3-) + NADPH ⇌ IMP(2-) + NH4(+) + NADP(+) | intracellular | 1.6.6.8, 1.7.1.7 | EAM_0728 or MetaCyc_GJAV_765_MONOMER | -
IMP:NAD+ oxidoreductase | H(+) + NADH(2-) + 5'-xanthylate(2-) ⇌ IMP(2-) + H2O + NAD(+) | intracellular | 1.1.1.205 | EAM_2465 or MetaCyc_GJAV_2542_MONOMER | -
IMP:diphosphate phospho-D-ribosyltransferase | hypoxanthine + 5-phosphoribosyl diphosphate ⇌ diphosphate(3-) + IMP(2-) | intracellular | 2.4.2.8 | EAM_0783 or MetaCyc_GJAV_820_MONOMER or MetaCyc_GJAV_940_MONOMER | -
Inosine 5'-triphosphate pyrophosphohydrolase | H2O + ITP(3-) ⇌ H(+) + diphosphate(3-) + IMP(2-) | intracellular | 3.6.1.-, 3.6.1.19, 3.6.1.8 | EAM_2705 or EAM_2841 | -
IMP 1,2-hydrolase (decyclizing) | IMP(2-) + H2O ⇌ 5-formamido-1-(5-phospho-D-ribosyl)imidazole-4-carboxamide(2-) | intracellular | 2.1.2.3, 3.5.4.10 | EAM_0249 or MetaCyc_GJAV_273_MONOMER | -
10-Formyltetrahydrofolate:5'-phosphoribosyl-5-amino-4-imidazolecarboxamide formyltransferase | 10-formyltetrahydrofolate(2-) + 5-amino-1-(5-phospho-D-ribosyl)imidazole-4-carboxamide(2-) ⇌ 5-formamido-1-(5-phospho-D-ribosyl)imidazole-4-carboxamide(2-) + (6S)-5,6,7,8-tetrahydrofolate | intracellular | 2.1.2.3 | EAM_0249 or EAM_1994 or EAM_2442 or MetaCyc_GJAV_273_MONOMER | -
5-formaminoimidazole-4-carboxamide-1-beta-D-ribofuranosyl 5'-monophosphate synthetase | ATP + 5-amino-1-(5-phospho-D-ribosyl)imidazole-4-carboxamide(2-) + formate ⇌ 5-formamido-1-(5-phospho-D-ribosyl)imidazole-4-carboxamide(2-) + ADP + phosphate | intracellular | 6.3.4.- | EAM_0249 | -
10-Formyltetrahydrofolate:5'-phosphoribosylglycinamide formyltransferase | H(+) + N(2)-formyl-N(1)-(5-phospho-D-ribosyl)glycinamide(2-) + (6S)-5,6,7,8-tetrahydrofolate ⇌ 10-formyltetrahydrofolate(2-) + N(1)-(5-phospho-D-ribosyl)glycinamide(1-) | intracellular | 2.1.2.2 | EAM_1994 or EAM_2442 or EAM_0249 or MetaCyc_GJAV_2519_MONOMER | -
5-Phospho-D-ribosylamine:glycine ligase (ADP-forming) | H(+) + N(1)-(5-phospho-D-ribosyl)glycinamide(1-) + ADP + phosphate ⇌ glycine + ATP + 5-phosphonato-D-ribosylaminium(1-) | intracellular | 6.3.4.13 | EAM_0248 or MetaCyc_GJAV_272_MONOMER or MetaCyc_GJAV_435_MONOMER | -
5'-Inosinate phosphoribohydrolase | hypoxanthine + D-ribose 5-phosphate ⇌ IMP(2-) + H2O | intracellular | 3.2.2.12 | EAM_0783 | -
XMP:pyrophosphate phosphoribosyltransferase | 9H-xanthine + 5-phosphoribosyl diphosphate ⇌ diphosphate(3-) + 5'-xanthylate(2-) | intracellular | 2.4.2.22, 2.4.2.8 | EAM_0783 or EAM_0896 or MetaCyc_GJAV_940_MONOMER | -
GMP:diphosphate 5-phospho-alpha-D-ribosyltransferase | guanine + 5-phosphoribosyl diphosphate ⇌ diphosphate(3-) + GMP(3-) | intracellular | 2.4.2.22, 2.4.2.7, 2.4.2.8 | EAM_0783 or EAM_0896 or EAM_1023 or MetaCyc_GJAV_820_MONOMER or MetaCyc_GJAV_940_MONOMER | -
Guanosine 5'-monophosphate phosphohydrolase | guanosine + phosphate ⇌ GMP(3-) + H2O | intracellular | 3.1.3.1, 3.1.3.2, 3.1.3.25, 3.1.3.31, 3.1.3.5, 3.1.3.6, 3.6.1.11 | EAM_0569 or EAM_1039 or EAM_2295 or EAM_2682 or MetaCyc_GJAV_606_MONOMER or MetaCyc_GJAV_1083_MONOMER | -
ATP:guanosine 5'-phosphotransferase | H(+) + GMP(3-) + ADP ⇌ ATP + guanosine | intracellular | 2.7.1.73 | EAM_1035 or MetaCyc_GJAV_1079_MONOMER | -
guanosine:phosphate alpha-D-ribosyltransferase | guanine + alpha-D-ribose 1-phosphate(2-) ⇌ guanosine + phosphate | intracellular | 2.4.2.1, 2.4.2.15 | EAM_0618 | -
GTP diphosphohydrolase (diphosphate-forming) | H2O + GTP ⇌ H(+) + diphosphate(3-) + GMP(3-) | intracellular | 3.5.4.25, 3.6.1.19, 3.6.1.55, 3.6.1.8, 3.6.1.9 | EAM_2705 or EAM_2841 | -
ATP:sulfate adenylyltransferase | H(+) + ATP + sulfate ⇌ diphosphate(3-) + adenosine 5'-phosphosulfate | intracellular | 2.7.7.4 | EAM_2689 or EAM_2690 or MetaCyc_GJAV_2775_MONOMER or MetaCyc_GJAV_2776_MONOMER | -
ATP:adenylylsulfate 3'-phosphotransferase | H(+) + 3'-phosphoadenosine-5'-phosphosulfate + ADP ⇌ adenosine 5'-phosphosulfate + ATP | intracellular | 2.7.1.25 | EAM_2688 or EAM_0455 or MetaCyc_GJAV_2774_MONOMER | -
XTP pyrophosphohydrolase | H(+) + diphosphate(3-) + 5'-xanthylate(2-) ⇌ XTP(3-) + H2O | intracellular | 3.6.1.-, 3.6.1.19 | EAM_2841 | -
ATP diphosphohydrolase (diphosphate-forming) | H2O + ATP ⇌ H(+) + diphosphate(3-) + AMP | intracellular | 3.6.1.8, 6.5.1.1, 6.5.1.3 | EAM_2705 | -
2'-Deoxyinosine-5'-triphosphate pyrophosphohydrolase | dITP + H2O ⇌ H(+) + diphosphate(3-) + dIMP | intracellular | 3.6.1.-, 3.6.1.19 | EAM_2841 | -
GTP diphosphate-lyase (cyclizing; 3',5'-cyclic-GMP-forming) | diphosphate(3-) + 3',5'-cyclic GMP(1-) ⇌ GTP | intracellular | 4.6.1.1, 4.6.1.2 | EAM_0181 | -
1-(5'-Phosphoribosyl)-5-amino-4-imidazolecarboxamide:pyrophosphate phosphoribosyltransferase | 5-phosphoribosyl diphosphate + 5-amino-4-imidazolecarboxyamide ⇌ diphosphate(3-) + 5-amino-1-(5-phospho-D-ribosyl)imidazole-4-carboxamide(2-) | intracellular | 2.4.2.7 | EAM_1023 | -
1-(5'-Phosphoribosyl)-5-amino-4-(N-succinocarboxamide)-imidazole AMP-lyase | (2S)-2-[5-amino-1-(5-O-phosphonato-beta-D-ribosyl)imidazole-4-carboxamido]succinate ⇌ 5-amino-1-(5-phospho-D-ribosyl)imidazole-4-carboxamide(2-) + fumarate(2-) | intracellular | 4.3.2.2 | EAM_1515 or MetaCyc_GJAV_1576_MONOMER | -
Xanthosine 5'-phosphate phosphohydrolase | H2O + 5'-xanthylate(2-) ⇌ xanthosine + phosphate | intracellular | 3.1.3.5 | EAM_0569 or EAM_1039 or EAM_2295 or EAM_2682 or MetaCyc_GJAV_606_MONOMER or MetaCyc_GJAV_1083_MONOMER | -
Xanthosine:orthophosphate ribosyltransferase | 9H-xanthine + alpha-D-ribose 1-phosphate(2-) ⇌ xanthosine + phosphate | intracellular | 2.4.2.-, 2.4.2.1 | EAM_0618 or MetaCyc_GJAV_655_MONOMER | -
urate,NADH:oxygen oxidoreductase (5-hydroxyisourate forming) | H(+) + NADH(2-) + dioxygen + 7,9-dihydro-1H-purine-2,6,8(3H)-trione ⇌ 5-hydroxyisouric acid + H2O + NAD(+) | intracellular | 1.14.13.113 | EAM_1718 | -
5-hydroxyisourate amidohydrolase | H(+) + 5-hydroxy-2-oxo-4-ureido-2,5-dihydro-1H-imidazole-5-carboxylate ⇌ 5-hydroxyisouric acid + H2O | intracellular | 3.5.2.17 | EAM_0879 | -
Urate:oxygen oxidoreductase | H2O + dioxygen + 7,9-dihydro-1H-purine-2,6,8(3H)-trione ⇌ 5-hydroxyisouric acid + hydrogen peroxide | intracellular | 1.7.3.3 | EAM_1718 | -
hypoxanthine:NAD+ oxidoreductase | H2O + hypoxanthine + NAD(+) ⇌ H(+) + NADH(2-) + 9H-xanthine | intracellular | 1.1.1.204, 1.17.1.4 | - | -
Guanine aminohydrolase | H(+) + H2O + guanine ⇌ NH4(+) + 9H-xanthine | intracellular | 3.5.4.3 | EAM_1716 or MetaCyc_GJAV_1779_MONOMER | -
ATP:GDP phosphotransferase | H(+) + GTP + ADP ⇌ ATP + GDP(2-) | intracellular | 2.7.4.6, 2.7.4.8 | EAM_2479 or EAM_1657 or EAM_1996 or MetaCyc_GJAV_2556_MONOMER | -
GTP phosphohydrolase | H(+) + H2O + GTP ⇌ H(+) + GDP(2-) + phosphate | intracellular | 3.6.1.15, 3.6.1.3, 3.6.1.5, 3.6.5.-, 3.6.5.1, 3.6.5.2, 3.6.5.3, 3.6.5.4, 3.6.5.5, 3.6.5.6, 3.6.5.n1 | MetaCyc_GJAV_1798_MONOMER or MetaCyc_GJAV_458_MONOMER | -
inosine:phosphate alpha-D-ribosyltransferase | hypoxanthine + alpha-D-ribose 1-phosphate(2-) ⇌ inosine + phosphate | intracellular | 2.4.2.1, 2.4.2.15, 2.4.2.44 | EAM_0618 or MetaCyc_GJAV_655_MONOMER | -
ATP:D-ribose-5-phosphate diphosphotransferase | H(+) + AMP + 5-phosphoribosyl diphosphate ⇌ ATP + D-ribose 5-phosphate | intracellular | 2.7.6.1 | EAM_1582 or MetaCyc_GJAV_1643_MONOMER | -
D-Ribose 1,5-phosphomutase | alpha-D-ribose 1-phosphate(2-) ⇌ D-ribose 5-phosphate | intracellular | 5.4.2.2, 5.4.2.7 | EAM_0617 or EAM_1156 or MetaCyc_GJAV_654_MONOMER | -
AMP phosphoribohydrolase | adenine + D-ribose 5-phosphate ⇌ AMP + H2O | intracellular | 3.2.2.4 | EAM_2118 or MetaCyc_GJAV_2187_MONOMER | -
ADP-ribose ribophosphohydrolase | H2O + ADP-D-ribose ⇌ 2 H(+) + AMP + D-ribose 5-phosphate | intracellular | 3.6.1.-, 3.6.1.13, 3.6.1.21, 3.6.1.53 | EAM_2987 or EAM_3247 or MetaCyc_GJAV_3077_MONOMER | -
1-(5-Phosphoribosyl)-5-amino-4-carboxyimidazole:L-aspartate ligase (ADP-forming) | H(+) + (2S)-2-[5-amino-1-(5-O-phosphonato-beta-D-ribosyl)imidazole-4-carboxamido]succinate + ADP + phosphate ⇌ ATP + L-aspartate(1-) + 5-amino-1-(5-phosphonato-D-ribosyl)imidazole-4-carboxylate | intracellular | 6.3.2.6 | EAM_2430 or MetaCyc_GJAV_2507_MONOMER | -
5-carboxyamino-1-(5-phospho-D-ribosyl)imidazole carboxymutase | 5-amino-1-(5-phosphonato-D-ribosyl)imidazole-4-carboxylate ⇌ 5-carboxylatoamino-1-(5-O-phosphonato-D-ribosyl)imidazole(3-) | intracellular | 5.4.99.18 | EAM_1060 or MetaCyc_GJAV_1104_MONOMER | -
ATP:ADP phosphatransferase | ATP + ADP ⇌ ATP + ADP | intracellular | 2.4.2.12, 2.7.4.6, 3.6.4.10 | EAM_2479 or EAM_1657 or EAM_1996 | -
ATP:AMP phosphotransferase | AMP + ATP ⇌ 2 ADP | intracellular | 2.7.4.3 | EAM_1033 or MetaCyc_GJAV_1077_MONOMER | -
ATP:IDP phosphotransferase | H(+) + ATP + IDP ⇌ ITP(3-) + ADP | intracellular | 2.7.4.6 | EAM_2479 | -
guanosine 3'-diphosphate 5'-triphosphate 5'-phosphohydrolase | 2 H(+) + guanosine 3',5'-bis(diphosphate) + phosphate ⇌ H(+) + guanosine 3'-diphosphate 5'-triphosphate + H2O | intracellular | 3.6.1.11, 3.6.1.40 | EAM_0160 or EAM_2447 or MetaCyc_GJAV_171_MONOMER | -
ATP:GTP 3'-diphosphotransferase | H(+) + AMP + guanosine 3'-diphosphate 5'-triphosphate ⇌ ATP + GTP | intracellular | 2.7.6.5 | EAM_2706 or MetaCyc_GJAV_2792_MONOMER | -
P1,P4-bis(5'-adenosyl)-tetraphosphate nucleotidebisphosphohydrolase | 2 H(+) + 2 ADP ⇌ P(1),P(4)-bis(5'-adenosyl) tetraphosphate(4-) + H2O | intracellular | 3.6.1.41 | EAM_0664 | -
2',3'-Cyclic GMP 3'-nucleotidohydrolase | H2O + 2',3'-cyclic GMP ⇌ H(+) + 3'-GMP | intracellular | 3.1.4.16 | EAM_0454 | -
2',3'-Cyclic AMP 3'-nucleotidohydrolase | H2O + 2',3'-cyclic AMP ⇌ H(+) + 3'-AMP | intracellular | 3.1.4.16 | EAM_0454 | -
ATP phosphohydrolase | H2O + ATP ⇌ H(+) + ADP + phosphate | intracellular | 3.6.3.6 | EAM_2705 or MetaCyc_GJAV_203_MONOMER or MetaCyc_GJAV_2305_MONOMER or MetaCyc_GJAV_5_MONOMER or MetaCyc_GJAV_1387_MONOMER or MetaCyc_GJAV_2267_MONOMER or MetaCyc_GJAV_2505_MONOMER or MetaCyc_GJAV_2958_MONOMER | -
ATP:dIDP phosphotransferase | dIDP + ATP ⇌ dITP + ADP | intracellular | 2.7.4.6 | EAM_2479 | -
ATP:adenosine 5'-phosphotransferase | H(+) + AMP + ADP ⇌ adenosine + ATP | intracellular | 2.7.1.20, 2.7.1.74 | EAM_0569 or EAM_1039 or EAM_2295 or EAM_2682 | -
Adenosine 5'-monophosphate phosphohydrolase | adenosine + phosphate ⇌ AMP + H2O | intracellular | 3.1.3.1, 3.1.3.2, 3.1.3.31, 3.1.3.5, 3.1.3.6, 3.6.1.11, 3.6.1.5, 3.6.1.9 | EAM_0569 or EAM_1039 or EAM_2295 or EAM_2682 or MetaCyc_GJAV_606_MONOMER or MetaCyc_GJAV_1083_MONOMER | -
Adenosine:phosphate alpha-D-ribosyltransferase | adenosine + phosphate ⇌ adenine + alpha-D-ribose 1-phosphate(2-) | intracellular | 2.4.2.1, 2.4.2.28 | EAM_0618 or MetaCyc_GJAV_655_MONOMER | -
Adenosine ribohydrolase | H2O + adenosine ⇌ adenine + beta-D-ribose | intracellular | 3.2.2.1, 3.2.2.7, 3.2.2.8 | EAM_0618 | -

Genes: EAM_1657, EAM_1996, EAM_2479, EAM_1646, MetaCyc_GJAV_1718_MONOMER, MetaCyc_GJAV_2060_MONOMER, EAM_1582, MetaCyc_GJAV_1643_MONOMER, EAM_0617, EAM_1156, MetaCyc_GJAV_654_MONOMER, EAM_2266, EAM_2267, EAM_2596, EAM_2597, MetaCyc_GJAV_2336_MONOMER, MetaCyc_GJAV_2337_MONOMER, MetaCyc_GJAV_2673_MONOMER, MetaCyc_GJAV_2674_MONOMER, EAM_0877, EAM_2318, MetaCyc_GJAV_2388_MONOMER, EAM_0248, MetaCyc_GJAV_272_MONOMER, MetaCyc_GJAV_435_MONOMER, EAM_1994, EAM_2442, EAM_0249, MetaCyc_GJAV_2519_MONOMER, EAM_2441, MetaCyc_GJAV_2518_MONOMER, MetaCyc_GJAV_273_MONOMER, EAM_1515, MetaCyc_GJAV_1576_MONOMER, EAM_2430, MetaCyc_GJAV_2507_MONOMER, EAM_3067, EAM_0181, MetaCyc_GJAV_197_MONOMER, EAM_0044, EAM_0228, EAM_0229, EAM_3173, EAM_3059, EAM_0026, EAM_0567, EAM_0834, EAM_0857, EAM_1024, EAM_1129, EAM_1464, EAM_1989, EAM_3045, EAM_3452, MetaCyc_GJAV_2556_MONOMER, EAM_1033, MetaCyc_GJAV_1077_MONOMER, EAM_0441, MetaCyc_GJAV_473_MONOMER, EAM_0569, EAM_1039, EAM_2295, EAM_2682, MetaCyc_GJAV_606_MONOMER, MetaCyc_GJAV_1083_MONOMER, EAM_1023, MetaCyc_GJAV_1067_MONOMER, EAM_1703, MetaCyc_GJAV_1766_MONOMER, EAM_0618, MetaCyc_GJAV_655_MONOMER, EAM_2118, MetaCyc_GJAV_2187_MONOMER, EAM_1035, MetaCyc_GJAV_1079_MONOMER, EAM_0728, MetaCyc_GJAV_765_MONOMER, EAM_2465, MetaCyc_GJAV_2542_MONOMER, EAM_2464, MetaCyc_GJAV_2541_MONOMER, EAM_0783, MetaCyc_GJAV_820_MONOMER, MetaCyc_GJAV_940_MONOMER, EAM_0896, EAM_0045, MetaCyc_GJAV_50_MONOMER, EAM_1716, MetaCyc_GJAV_1779_MONOMER, EAM_0861, EAM_0860, EAM_0879, EAM_0043, MetaCyc_GJAV_48_MONOMER, MetaCyc_GJAV_171_MONOMER, EAM_0160, EAM_2447, EAM_2706, MetaCyc_GJAV_2792_MONOMER, EAM_0664, EAM_2689, EAM_2690, MetaCyc_GJAV_2775_MONOMER, MetaCyc_GJAV_2776_MONOMER, EAM_2688, EAM_0455, MetaCyc_GJAV_2774_MONOMER, EAM_2502, MetaCyc_GJAV_2579_MONOMER, EAM_2705, EAM_2841, EAM_0454, EAM_0813, MetaCyc_GJAV_850_MONOMER, MetaCyc_GJAV_203_MONOMER, MetaCyc_GJAV_2305_MONOMER, MetaCyc_GJAV_5_MONOMER, MetaCyc_GJAV_1387_MONOMER, MetaCyc_GJAV_2267_MONOMER, MetaCyc_GJAV_2505_MONOMER, MetaCyc_GJAV_2958_MONOMER, EAM_2987, EAM_3247, MetaCyc_GJAV_3077_MONOMER, EAM_1059, MetaCyc_GJAV_1103_MONOMER, EAM_1060, MetaCyc_GJAV_1104_MONOMER, EAM_0878, EAM_1718, MetaCyc_GJAV_1798_MONOMER, MetaCyc_GJAV_458_MONOMER

Subsystem: Purine metabolism